map00260 in an organism or community that the file does not name
Subsystem of Bacillota_E_sp_3 (MetabioinfomicsLab/Sanguineti_2025_code), a genome-scale metabolic model of an organism or community that the file does not name. It holds 32 reactions and 15 genes.

1. Sarcosine:oxygen oxidoreductase (demethylating) (rxn00433_c0), EC 1.5.3.1
   H2O + O2 + Sarcosine => Glycine + H2O2 + Formaldehyde  (cytosol)
   Genes: mca_mca_bin_173119_contig_102348_933_7 and mca_mca_bin_173119_contig_19746_1943_795

2. glycine:oxygen oxidoreductase (deaminating) (rxn00269_c0), EC 1.4.3.19
   H2O + O2 + Glycine => NH3 + H2O2 + Glyoxalate  (cytosol)
   Genes: mca_mca_bin_173119_contig_19746_1943_795

3. L-Alanine:glyoxylate aminotransferase (rxn00272_c0), EC 2.6.1.44
   Glyoxalate + L-Alanine => Pyruvate + Glycine  (cytosol)
   Genes: mca_mca_bin_173119_contig_51414_1280_198

4. L-Serine:pyruvate aminotransferase (rxn00422_c0), EC 2.6.1.51
   Pyruvate + L-Serine <=> L-Alanine + Hydroxypyruvate  (cytosol)
   Genes: mca_mca_bin_173119_contig_51414_1304_141

5. D-Glycerate:NAD+ 2-oxidoreductase (rxn01011_c0), EC 1.1.1.29
   NAD + Glycerate <=> H+ + NADH + Hydroxypyruvate  (cytosol)
   Genes: mca_mca_bin_173119_contig_162778_903_1

6. D-Glycerate:NADP+ 2-oxidoreductase (rxn01013_c0), EC 1.1.1.81
   NADP + Glycerate <=> H+ + NADPH + Hydroxypyruvate  (cytosol)
   Genes: mca_mca_bin_173119_contig_162778_903_1

7. L-Cystine L-Cysteine-lyase (deaminating) (rxn01735_c0), EC 4.4.1.1, 4.2.1.15
   H2O + L-Cystine <=> NH3 + Pyruvate + Thiocysteine  (cytosol)
   Genes: mca_mca_bin_173119_contig_155851_1370_2533

8. Acetyl-CoA:glycine C-acetyltransferase (rxn00273_c0), EC 2.3.1.29
   Acetyl-CoA + Glycine <=> CoA + 2-Amino-acetoacetate  (cytosol)
   Genes: mca_mca_bin_173119_contig_36271_1673_2824

9. Acetyl-CoA:glycine C-acetyltransferase (rxn00274_c0), EC 2.3.1.29
   Acetyl-CoA + Glycine <=> CoA + L-2-Amino-acetoacetate  (cytosol)
   Genes: mca_mca_bin_173119_contig_36271_1673_2824

10. 5,10-Methylenetetrahydrofolate:glycine hydroxymethyltransferase (rxn00692_c0), EC 2.1.2.1
   H2O + Glycine + 5-10-Methylenetetrahydrofolate <=> L-Serine + Tetrahydrofolate  (cytosol)
   Genes: mca_mca_bin_173119_contig_4114_5_937

11. L-serine hydro-lyase (adding indole; L-tryptophan-forming) (rxn00474_c0), EC 4.2.1.20
   L-Serine + indol => H2O + L-Tryptophan  (cytosol)
   Genes: mca_mca_bin_173119_contig_101047_5448_6764

12. L-Serine hydro-lyase (adding homocysteine) (rxn00953_c0), EC 4.2.1.22, 4.2.1.21
   L-Serine + Homocysteine <=> H2O + Cystathionine  (cytosol)
   Genes: mca_mca_bin_173119_contig_143898_4430_3486 and mca_mca_bin_173119_contig_155851_1364_2536

13. L-cystathionine cysteine-lyase (deaminating; 2-oxobutanoate-forming) (rxn00742_c0), EC 4.4.1.1, 4.2.1.15
   H2O + Cystathionine => NH3 + L-Cysteine + 2-Oxobutyrate  (cytosol)
   Genes: mca_mca_bin_173119_contig_155851_1370_2533

14. L-Cysteine hydrogen-sulfide-lyase (deaminating; pyruvate-forming) (rxn00566_c0), EC 4.4.1.1, 4.2.1.15
   H2O + L-Cysteine => H+ + NH3 + Pyruvate + H2S  (cytosol)
   Genes: mca_mca_bin_173119_contig_155851_1370_2533

15. L-serine hydro-lyase (adding hydrogen sulfide, L-cysteine-forming) (rxn05909_c0), EC 4.2.1.22, 4.2.1.21
   H+ + L-Serine + H2S <=> H2O + L-Cysteine  (cytosol)
   Genes: mca_mca_bin_173119_contig_143898_4430_3486 and mca_mca_bin_173119_contig_155851_1364_2536

16. Selenomethionine methanethiol-lyase (deaminating) (rxn03263_c0), EC 4.4.1.1, 4.2.1.15
   H2O + Selenomethionine <=> NH3 + 2-Oxobutyrate + Methaneselenol  (cytosol)
   Genes: mca_mca_bin_173119_contig_155851_1370_2533

17. Selenocystathionine Lysteine-lyase (deaminating) (rxn03374_c0), EC 4.4.1.1, 4.2.1.15
   H2O + Selenocystathionine <=> NH3 + 2-Oxobutyrate + Selenocysteine  (cytosol)
   Genes: mca_mca_bin_173119_contig_155851_1370_2533

18. L-serine hydro-lyase [adding 1-C-(indol-3-yl)glycerol 3-phosphate; L-tryptophan and glyceraldehyde-3-phosphate-forming] (rxn01964_c0), EC 4.2.1.20
   L-Serine + Indoleglycerol phosphate => H2O + L-Tryptophan + Glyceraldehyde3-phosphate  (cytosol)
   Genes: mca_mca_bin_173119_contig_101047_5448_6764

19. (1S,2R)-1-C-(indol-3-yl)glycerol 3-phosphate D-glyceraldehyde-3-phosphate-lyase (rxn01682_c0), EC 4.2.1.20
   Indoleglycerol phosphate <=> indol + Glyceraldehyde3-phosphate  (cytosol)
   Genes: mca_mca_bin_173119_contig_101047_5448_6764

20. L-Serine hydro-lyase (adding homocysteine) (rxn03380_c0), EC 4.2.1.22, 4.2.1.21
   L-Serine + Selenohomocysteine <=> H2O + Selenocystathionine  (cytosol)
   Genes: mca_mca_bin_173119_contig_143898_4430_3486 and mca_mca_bin_173119_contig_155851_1364_2536

21. L-serine hydro-lyase (adding homocysteine; L-cystathionine-forming) (rxn15167_c0), EC 4.2.1.22, 4.2.1.21
   L-Serine + Homocysteine <=> H2O + (2R)-2-azaniumyl-4-{[(2R)-2-azaniumyl-2-carboxylatoethyl]sulfanyl}butanoate  (cytosol)
   Genes: mca_mca_bin_173119_contig_143898_4430_3486 and mca_mca_bin_173119_contig_155851_1364_2536

22. 5,10-methylenetetrahydromethanopterin:glycine hydroxymethyltransferase (rxn15964_c0), EC 2.1.2.1
   L-Serine + H4MPT => H2O + Glycine + 5,10-Methylenetetrahydromethanopterin  (cytosol)
   Genes: mca_mca_bin_173119_contig_4114_5_937 Closed in the default model.

23. L-Allothreonine acetaldehyde-lyase (rxn04142_c0), EC 4.1.2.5
   L-Allothreonine <=> Glycine + Acetaldehyde  (cytosol)
   Genes: mca_mca_bin_173119_contig_40410_2_907

24. glycine oxidase (rxn23045_c0), EC 1.4.3.19
   O2 + Glycine => H+ + H2O2 + Iminoglycine  (cytosol)
   Genes: mca_mca_bin_173119_contig_19746_1943_795

25. ornithine racemase (rxn00472_c0), EC 5.1.1.9
   Ornithine <=> D-Ornithine  (cytosol)
   Genes: mca_mca_bin_173119_contig_35927_468_1523

26. Glycolate:NAD+ oxidoreductase (rxn00512_c0), EC 1.1.1.29
   NAD + Glycolate => H+ + NADH + Glyoxalate  (cytosol)
   Genes: mca_mca_bin_173119_contig_162778_903_1

27. L-threonine acetaldehyde-lyase (glycine-forming) (rxn00541_c0), EC 4.1.2.5
   L-Threonine => Glycine + Acetaldehyde  (cytosol)
   Genes: mca_mca_bin_173119_contig_40410_2_907

28. Trimethylaminoacetate:L-homosysteine S-methyltransferase (rxn02028_c0), EC 2.1.1.5
   Homocysteine + BET => L-Methionine + Dimethylglycine  (cytosol)
   Genes: mca_mca_bin_173119_contig_90383_84_923

29. D-alanine:oxygen oxidoreductase (deaminating) (rxn04092_c0), EC 1.4.3.19
   H2O + O2 + D-Alanine => NH3 + Pyruvate + H2O2  (cytosol)
   Genes: mca_mca_bin_173119_contig_19746_1943_795

30. sarcosine:oxygen oxidoreductase (deaminating) (rxn04093_c0), EC 1.4.3.19
   H2O + O2 + Sarcosine => H2O2 + Glyoxalate + Methanamine  (cytosol)
   Genes: mca_mca_bin_173119_contig_19746_1943_795

31. N-ethylglycine:oxygen oxidoreductase (deaminating) (rxn04094_c0), EC 1.4.3.19
   H2O + O2 + N-Ethylglycine => H2O2 + Glyoxalate + Ethylamine  (cytosol)
   Genes: mca_mca_bin_173119_contig_19746_1943_795

32. 2-Aminobut-2-enoate aminohydrolase (spontaneous) (rxn14167_c0), EC 4.4.1.2
   H2O + 2-Aminobut-2-enoate => NH3 + 2-Oxobutyrate  (cytosol)
   Genes: mca_mca_bin_173119_contig_155851_1382_2536

Genes: mca_mca_bin_173119_contig_19746_1943_795, mca_mca_bin_173119_contig_51414_1280_198, mca_mca_bin_173119_contig_36271_1673_2824, mca_mca_bin_173119_contig_51414_1304_141, mca_mca_bin_173119_contig_102348_933_7, mca_mca_bin_173119_contig_35927_468_1523, mca_mca_bin_173119_contig_101047_5448_6764, mca_mca_bin_173119_contig_162778_903_1, mca_mca_bin_173119_contig_40410_2_907, mca_mca_bin_173119_contig_155851_1370_2533, mca_mca_bin_173119_contig_4114_5_937, mca_mca_bin_173119_contig_143898_4430_3486, mca_mca_bin_173119_contig_155851_1364_2536, mca_mca_bin_173119_contig_90383_84_923, mca_mca_bin_173119_contig_155851_1382_2536